GCA_000156175.1 (dienerlab/2026_strain_course): guanine and guanosine salvage II
Organism: an organism or community that the file does not name
12 reactions and 2 genes.

reaction | equation | compartment | EC | gene rule | PMID
rxn00927_c0: Adenosine ribohydrolase | H2O + Adenosine → D-Ribose + Adenine | cytosol | 3.2.2.1 | GG692710_1_914 or GG692711_1_86 | -
rxn01545_c0: Xanthosine ribohydrolase | H2O + Xanthosine ⇌ D-Ribose + XAN | cytosol | 3.2.2.1 | GG692710_1_914 or GG692711_1_86 | -
rxn01683_c0: N-D-ribosylpurine ribohydrolase | H2O + Nebularine ⇌ D-Ribose + Purine | cytosol | 3.2.2.1 | GG692710_1_914 or GG692711_1_86 | -
rxn15319_c0: N-D-ribosylpurine ribohydrolase | H2O + Nebularine ⇌ Purine + beta-D-Ribofuranose | cytosol | 3.2.2.1 | GG692710_1_914 or GG692711_1_86 | -
rxn15162_c0: Adenosine ribohydrolase | H2O + Adenosine ⇌ Adenine + beta-D-Ribofuranose | cytosol | 3.2.2.1 | GG692710_1_914 or GG692711_1_86 | -
rxn15229_c0: Guanosine ribohydrolase | H2O + Guanosine ⇌ Guanine + beta-D-Ribofuranose | cytosol | 3.2.2.1 | GG692710_1_914 or GG692711_1_86 | -
rxn15248_c0: Inosine ribohydrolase | H2O + Inosine ⇌ HYXN + beta-D-Ribofuranose | cytosol | 3.2.2.1 | GG692710_1_914 or GG692711_1_86 | -
rxn15307_c0: Xanthosine ribohydrolase | H2O + Xanthosine ⇌ XAN + beta-D-Ribofuranose | cytosol | 3.2.2.1 | GG692710_1_914 or GG692711_1_86 | -
rxn00942_c0: N-Ribosylnicotinamide ribohydrolase | H2O + N-Ribosylnicotinamide → H+ + D-Ribose + Nicotinamide | cytosol | 3.2.2.1 | GG692710_1_914 or GG692711_1_86 | -
rxn01226_c0: Guanosine ribohydrolase | H2O + Guanosine → D-Ribose + Guanine | cytosol | 3.2.2.1 | GG692710_1_914 or GG692711_1_86 | -
rxn01299_c0: Inosine ribohydrolase | H2O + Inosine → D-Ribose + HYXN | cytosol | 3.2.2.1 | GG692710_1_914 or GG692711_1_86 | -
rxn15165_c0: N-ribosylnicotinamide ribohydrolase | H2O + N-Ribosylnicotinamide → H+ + Nicotinamide + beta-D-Ribofuranose | cytosol | 3.2.2.1 | GG692710_1_914 or GG692711_1_86 | -